Plant polysaccharide degradation in Escherichia coli P12b
Subsystem of AGORA2 Escherichia coli P12b, a genome-scale metabolic model of Escherichia coli P12b, version 2.01. It holds 3 reactions and 1 gene.

1. a-galactosidase (melibiose) (GALS3), EC 3.2.1.22
   H2O + Melibiose → D-Galactose + D-glucose  (cytosol)
   Genes: Escherichia_coli_P12b__.RAST.CDS.4733

2. a-galactosidase (stachyose) (STYSGH), EC 3.2.1.22
   H2O + Stachyose ⇌ D-Galactose + Raffinose  (cytosol)
   Genes: Escherichia_coli_P12b__.RAST.CDS.4733

3. Raffinose galactohydrolase (RAFGH), EC 3.2.1.22
   H2O + Raffinose → D-Galactose + Sucrose  (cytosol)
   Genes: Escherichia_coli_P12b__.RAST.CDS.4733